Path2Models BMID000000141399: Thiamine metabolism
Organism: Dechloromonas aromatica (strain RCB)
10 reactions and 12 genes.
The model assigns no subsystems; reactions are grouped by the KEGG pathway of their KEGG reaction, so a group may be only a fragment of its pathway. Arrows are two-way because the pipeline did not curate directions.

reaction | equation | compartment | EC | gene rule | PMID
L-cysteine:[ThiI] sulfurtransferase | L-cysteine zwitterion + [Enzyme]-cysteine <=> L-alanine zwitterion + [Enzyme]-S-sulfanylcysteine | intracellular | 2.8.1.7 | Daro_1515 or Daro_1949 or Daro_1950 | -
ATP:4-amino-2-methyl-5-phosphomethylpyrimidine phosphotransferase | 2-Methyl-4-amino-5-hydroxymethylpyrimidine diphosphate + ADP <=> ATP + 4-amino-2-methyl-5-phosphonatomethylpyrimidine(2-) | intracellular | 2.7.4.7 | Daro_3900 or MetaCyc_GI5B_3978_MONOMER | -
ATP:4-amino-5-hydroxymethyl-2-methylpyrimidine 5-phosphotransferase | H(+) + ADP + 4-amino-2-methyl-5-phosphonatomethylpyrimidine(2-) <=> ATP + 4-amino-5-hydroxymethyl-2-methylpyrimidine | intracellular | 2.7.1.49 | Daro_3900 or MetaCyc_GI5B_3978_MONOMER | -
R03472 | 4-amino-5-hydroxymethyl-2-methylpyrimidine <=> 5-amino-1-(5-phosphonato-D-ribosyl)imidazol-3-ium | intracellular | - | Daro_3921 | -
2-methyl-4-amino-5-hydroxymethylpyrimidine-diphosphate:4-methyl-5-(2-phosphoethyl)-thiazole 2-methyl-4-aminopyridine-5-methenyltransferase | H(+) + 2-Methyl-4-amino-5-hydroxymethylpyrimidine diphosphate + 4-methyl-5-(2-phosphonatooxyethyl)thiazole(2-) <=> diphosphate(3-) + thiamine(1+) monophosphate(2-) | intracellular | 2.5.1.3 | Daro_3901 or MetaCyc_GI5B_3979_MONOMER | -
ATP:thiamin-phosphate phosphotransferase | ATP + thiamine(1+) monophosphate(2-) <=> ADP + Thiamine diphosphate | intracellular | 2.7.4.16 | Daro_3740 or MetaCyc_GI5B_3817_MONOMER | -
Thiamin diphosphate phosphohydrolase | H2O + Thiamine diphosphate <=> H(+) + thiamine(1+) monophosphate(2-) + phosphate | intracellular | 3.6.1.15 | Daro_3740 | -
1-Deoxy-D-xylulose-5-phosphate pyruvate-lyase (carboxylating) | H(+) + pyruvate + D-glyceraldehyde 3-phosphate <=> CO(2) + 1-deoxy-D-xylulose 5-phosphate(2-) | intracellular | 2.2.1.7 | Daro_3061 or MetaCyc_GI5B_3134_MONOMER | -
ATP:4-methyl-5-(2-hydroxyethyl)-thiazole 2-phosphotransferase | H(+) + ADP + 4-methyl-5-(2-phosphonatooxyethyl)thiazole(2-) <=> ATP + 5-(2-hydroxyethyl)-4-methylthiazole | intracellular | 2.7.1.50 | MetaCyc_GI5B_3979_MONOMER | -
2-(2-carboxy-4-methylthiazol-5-yl)ethyl phosphate isomerase | 2-(2-carboxy-4-methylthiazol-5-yl)ethyl phosphate <=> (R,Z)- 2-(2-carboxy-4-methylthiazol-5(2H)-ylidene)ethyl phosphate | intracellular | 5.3.99.10 | - | -

Genes: Daro_3740, MetaCyc_GI5B_3817_MONOMER, Daro_1515, Daro_1949, Daro_1950, Daro_3921, Daro_3900, MetaCyc_GI5B_3978_MONOMER, Daro_3901, MetaCyc_GI5B_3979_MONOMER, Daro_3061, MetaCyc_GI5B_3134_MONOMER